Threonine and Lysine Metabolism in Klebsiella pneumoniae strain KP9721
Subsystem of iYL1228 strain model KP9721, a genome-scale metabolic model of Klebsiella pneumoniae strain KP9721. It holds 17 reactions and 20 genes.

1. Aspartate kinase, EC 2.7.2.4
   L-Aspartate + ATP C10H12N5O13P3 <=> 4-Phospho-L-aspartate + ADP C10H12N5O10P2  (cytosol)
   Genes: lysC or thrA or metL

2. Aspartate-semialdehyde dehydrogenase, EC 1.2.1.11
   L-Aspartate 4-semialdehyde + NADP+ + Phosphate <=> 4-Phospho-L-aspartate + H+ + NADPH  (cytosol)
   Genes: asd

3. L-allo-threonine dehydrogenase, EC 1.1.1.381
   L-Allo-threonine + NADP+ <=> L-2-Amino-3-oxobutanoate + H+ + NADPH  (cytosol)
   Genes: ydfG

4. Homoserine dehydrogenase (NADPH), EC 1.1.1.3
   L-Homoserine + NADP+ <=> L-Aspartate 4-semialdehyde + H+ + NADPH  (cytosol)
   Genes: metL or thrA

5. Dihydrodipicolinate synthase
   L-Aspartate 4-semialdehyde + Pyruvate => 2,3-Dihydrodipicolinate + 2 H2O + H+  (cytosol)
   Genes: dapA

6. Dihydrodipicolinate reductase (NADPH), EC 1.3.1.26
   2,3-Dihydrodipicolinate + H+ + NADPH => NADP+ + 2,3,4,5-Tetrahydrodipicolinate  (cytosol)
   Genes: dapB

7. Tetrahydrodipicolinate succinylase, EC 2.3.1.117
   H2O + Succinyl-CoA + 2,3,4,5-Tetrahydrodipicolinate => CoA + N-Succinyl-2-L-amino-6-oxoheptanedioate  (cytosol)
   Genes: dapD

8. Succinyldiaminopimelate transaminase, EC 2.6.1.17
   2-Oxoglutarate + N-Succinyl-LL-2,6-diaminoheptanedioate <=> L-Glutamate + N-Succinyl-2-L-amino-6-oxoheptanedioate  (cytosol)
   Genes: argD or KPN_01493 or argD

9. Homoserine kinase, EC 2.7.1.39
   ATP C10H12N5O13P3 + L-Homoserine => ADP C10H12N5O10P2 + H+ + O-Phospho-L-homoserine  (cytosol)
   Genes: thrB

10. Threonine synthase, EC 4.2.3.1
   H2O + O-Phospho-L-homoserine => Phosphate + L-Threonine  (cytosol)
   Genes: thrC

11. Threonine aldolase, EC 4.1.2.48, 4.1.2.5
   L-Threonine => Acetaldehyde + Glycine  (cytosol)
   Genes: glyA or ltaE

12. Phospho-L-threonine phosphatase (periplasmic), EC 3.1.3
   H2O + L-Threonine O-3-phosphate => Phosphate + L-Threonine  (periplasm)
   Genes: aphA

13. Succinyl-diaminopimelate desuccinylase, EC 3.5.1.18
   H2O + N-Succinyl-LL-2,6-diaminoheptanedioate => LL-2,6-Diaminoheptanedioate + Succinate  (cytosol)
   Genes: dapE

14. Diaminopimelate epimerase, EC 5.1.1.7
   LL-2,6-Diaminoheptanedioate <=> Meso-2,6-Diaminoheptanedioate  (cytosol)
   Genes: dapF

15. Diaminopimelate decarboxylase, EC 4.1.1.20
   Meso-2,6-Diaminoheptanedioate + H+ => CO2 + L-Lysine  (cytosol)
   Genes: lysA

16. Lysine decarboxylase, EC 4.1.1.18
   H+ + L-Lysine => 1,5-Diaminopentane + CO2  (cytosol)
   Genes: cadA or ldcC

17. L-allo-Threonine Aldolase
   L-Allo-threonine => Acetaldehyde + Glycine  (cytosol)
   Genes: ltaE or glyA